Model Exported from COBRA Toolbox (emilpaulitz/PCM): MetaCyc:vitamin E biosynthesis (tocopherols)
Organism: an organism or community that the file does not name
8 reactions and 5 genes.

reaction | equation | compartment | EC | gene rule | PMID
R02521: 4-hydroxyphenylpyruvate:oxygen oxidoreductase (hydroxylating,decarboxylating); 1.13.11.27 | O2, oxygen + 3-(4-Hydroxyphenyl)pyruvate => CO2, carbon dioxide + Homogentisate | chloroplast | 1.13.11.27 | At1g06570 | -
R07500: phytyl-diphosphate:homogentisate phytyltransferase (decarboxylating) | [PR010401] Phytyl_diphosphate + Homogentisate => CO2, carbon dioxide + Diphosphate, Pyrophosphate + 2-Methyl-6-phytylquinol | chloroplast | 2.5.1.115 | At2g18950 | -
R07501: S-adenosyl-L-methionine:2-methyl-6-phytyl-1,4-benzoquinol C3-methyltransferase | S-Adenosylmethionine + 2-Methyl-6-phytylquinol <=> Adenosylhomocysteine + H+, proton + 2,3-Dimethyl-5-phytylquinol | chloroplast | 2.1.1.295 | At3g63410 | -
R07508: rxn07339 | S-Adenosylmethionine + beta-Tocopherol <=> Adenosylhomocysteine + H+, proton + alpha-Tocopherol | chloroplast | - | - | -
R07502: gamma-tocopherol lyase (decyclizing) | 2,3-Dimethyl-5-phytylquinol <=> gamma-Tocopherol | chloroplast | 5.5.1.24 | At4g32770 | -
R07236: S-adenosyl-L-methionine:gamma-tocopherol 5-O-methyltransferase | S-Adenosylmethionine + gamma-Tocopherol => Adenosylhomocysteine + H+, proton + alpha-Tocopherol | chloroplast | 2.1.1.95 | At1g64970 | -
R07503: delta-tocopherol lyase (decyclizing) | 2-Methyl-6-phytylquinol <=> delta-Tocopherol | chloroplast | 5.5.1.24 | At4g32770 | -
R07504: S-adenosyl-L-methionine:delta-tocopherol 5-O-methyltransferase | S-Adenosylmethionine + delta-Tocopherol => Adenosylhomocysteine + H+, proton + beta-Tocopherol | chloroplast | 2.1.1.95 | At1g64970 | -